Folate metabolism in Bacillus wiedmannii BAG2X1 2
Subsystem of AGORA2 Bacillus wiedmannii BAG2X1 2, a genome-scale metabolic model of Bacillus wiedmannii BAG2X1 2, version 2.01. It holds 24 reactions and 21 genes.

- chorismate + L-glutamine => 4-amino-4-deoxychorismate + L-glutamate in the cytosol. 4-amino-4-deoxychorismate synthase (EC 2.6.1.85), encoded by 1053180.3.8_21.peg or 1053180.3.9_22.peg. MetaNetX MNXR30623.
- 4-amino-4-deoxychorismate => 4-Aminobenzoate + H+ + Pyruvate in the cytosol. 4-aminobenzoate synthase (EC 4.1.3.38), encoded by 1053180.3.7.peg. MetaNetX MNXR467.
- 2-Amino-4-hydroxy-6-hydroxymethyl-7,8-dihydropteridine + 4-Aminobenzoate => Dihydropteroate + H2O in the cytosol. dihydropteroate synthase (EC 2.5.1.15), encoded by Bacillus_wiedmannii_BAG2X1_2__.RAST.CDS.6. MetaNetX MNXR1587.
- ATP + Dihydropteroate + L-glutamate => ADP + 7,8-Dihydrofolate + H+ + phosphate in the cytosol. dihydrofolate synthase (EC 6.3.2.12), encoded by 1053180.3.1112_11_19.peg. MetaNetX MNXR32670.
- 7,8-Dihydrofolate + NADP+ <=> Folate + NADPH in the cytosol. dihydrofolate reductase (EC 1.5.1.3), encoded by Bacillus_wiedmannii_BAG2X1_2__.RAST.CDS.3647 or Bacillus_wiedmannii_BAG2X1_2__.RAST.CDS.5275. MetaNetX MNXR2269.
- 7,8-Dihydrofolate + H+ + NADPH <=> NADP+ + 5,6,7,8-Tetrahydrofolate in the cytosol. Dihydrofolate Reductase (EC 1.5.1.3), encoded by 1053180.3.3596_12.peg or 1053180.3.5205_12.peg or 1053180.3.6_16.peg. Rhea 15012; KEGG R00939; MetaNetX MNXR97401.
- ATP + L-glutamate + 5,6,7,8-Tetrahydrofolate => ADP + H+ + phosphate + Tetrahydrofolyl-[Glu](2) in the cytosol. TetrahydrofolateL-glutamate gamma-ligase (ADP-forming) (EC 6.3.2.17), encoded by 1053180.3.1112_11_19.peg. MetaNetX MNXR82872.
- ATP + Formate + 5,6,7,8-Tetrahydrofolate => 10-Formyltetrahydrofolate + ADP + phosphate in the cytosol. Formate-Tetrahydrofolate Ligase (EC 6.3.2.17), encoded by Bacillus_wiedmannii_BAG2X1_2__.RAST.CDS.3787. MetaNetX MNXR2319.
- 10-Formyltetrahydrofolate + ATP + 4 L-glutamate => 10-formyltetrahydrofolate-[Glu](5) + ADP + 3 H2O + H+ + phosphate in the cytosol. Folylpolyglutamate Synthetase (10Fthf) (EC 6.3.2.17), encoded by Bacillus_wiedmannii_BAG2X1_2__.RAST.CDS.1125 and Bacillus_wiedmannii_BAG2X1_2__.RAST.CDS.1125. MetaNetX MNXR81305.
- H2O + 5,10-Methenyltetrahydrofolate <=> 10-Formyltetrahydrofolate + H+ in the cytosol. Methenyltetrahydrofolate Cyclohydrolase (EC 3.5.4.9), encoded by Bacillus_wiedmannii_BAG2X1_2__.RAST.CDS.3787 or (Bacillus_wiedmannii_BAG2X1_2__.RAST.CDS.1406 and Bacillus_wiedmannii_BAG2X1_2__.RAST.CDS.1406). Rhea 23703; KEGG R01655; MetaNetX MNXR101748.
- 2-Amino-4-hydroxy-6-hydroxymethyl-7,8-dihydropteridine diphosphate + 4-Aminobenzoate => Dihydropteroate + Diphosphate in the cytosol. dihydropteroate synthase (EC 2.5.1.15), encoded by 1053180.3.6_16.peg. MetaNetX MNXR69004.
- 7,8-dihydroneopterin 3-triphosphate(4-) + 3 H2O => Dihydroneopterin + 2 H+ + 3 phosphate in the cytosol. alkaline phosphatase (Dihydroneopterin) (EC 3.1.3.1), encoded by Bacillus_wiedmannii_BAG2X1_2__.RAST.CDS.1239 or Bacillus_wiedmannii_BAG2X1_2__.RAST.CDS.2780. MetaNetX MNXR603.
- Dihydroneopterin => 2-Amino-4-hydroxy-6-hydroxymethyl-7,8-dihydropteridine + glycolaldehyde in the cytosol. dihydroneopterin aldolase (EC 4.1.2.25), encoded by 1053180.3.5_7.peg. MetaNetX MNXR1567.
- 2-Amino-4-hydroxy-6-hydroxymethyl-7,8-dihydropteridine + ATP => 2-Amino-4-hydroxy-6-hydroxymethyl-7,8-dihydropteridine diphosphate + AMP + H+ in the cytosol. 2-amino-4-hydroxy-6-hydroxymethyldihydropteridine diphosphokinase (EC 2.7.6.3), encoded by 1053180.3.4.peg. MetaNetX MNXR55638.
- meso-2,6-Diaminoheptanedioate + H2O + NADP+ <=> H+ + L-2-Amino-6-oxopimelate + NADPH + Ammonium in the cytosol. Meso-diaminopimelate D-dehydrogenase (EC 1.4.1.16), encoded by 1053180.3.4432.peg. MetaNetX MNXR93769.
- 7,8-dihydroneopterin 3-triphosphate(4-) + H2O => Dihydroneopterin monophosphate + H+ + Diphosphate in the cytosol. Dihydroneopterin triphosphate pyrophosphatase (EC 3.6.1.-), no gene assigned. MetaNetX MNXR1717.
- Dihydroneopterin monophosphate + H2O => Dihydroneopterin + phosphate in the cytosol. Dihydroneopterin monophosphate dephosphorylase (EC 3.6.1.-), no gene assigned. MetaNetX MNXR1716.
- 5-formyltetrahydrofolate(2-) + ATP => ADP + 5,10-Methenyltetrahydrofolate + phosphate in the cytosol. 5-Formethyltetrahydrofolate Cyclo-Ligase (EC 6.3.3.2), encoded by Bacillus_wiedmannii_BAG2X1_2__.RAST.CDS.1319. Rhea 10491; KEGG R02301; MetaNetX MNXR99668.
- 5,10-Methylenetetrahydrofolate + NADP+ <=> 5,10-Methenyltetrahydrofolate + NADPH in the cytosol. Methylenetetrahydrofolate Dehydrogenase (NADP) (EC 1.5.1.5), encoded by Bacillus_wiedmannii_BAG2X1_2__.RAST.CDS.1406 and Bacillus_wiedmannii_BAG2X1_2__.RAST.CDS.1406. Rhea 22815; KEGG R01220; MetaNetX MNXR101749.
- 5-Methyltetrahydrofolate + NADP+ <=> 2 H+ + 5,10-Methylenetetrahydrofolate + NADPH in the cytosol. methylenetetrahydrofolate reductase NADPH2 (EC 1.5.1.20), encoded by Bacillus_wiedmannii_BAG2X1_2__.RAST.CDS.1329. MetaNetX MNXR3645.
- GTP + H2O => Formamidopyrimidine nucleoside triphosphate in the cytosol. GTP 7, 8-8, 9-Dihydrolase (EC 3.5.4.16), encoded by Bacillus_wiedmannii_BAG2X1_2__.RAST.CDS.4410. MetaNetX MNXR2834.
- Formamidopyrimidine nucleoside triphosphate + H2O => 2,5-Diaminopyrimidine nucleoside triphosphate + Formate + H+ in the cytosol. Formamidopyrimidine Nucleoside Triphosphate 7, 8-8, 9-Dihydrolase (EC 3.5.4.16), encoded by Bacillus_wiedmannii_BAG2X1_2__.RAST.CDS.4410. MetaNetX MNXR85297.
- 2,5-Diaminopyrimidine nucleoside triphosphate => 2,5-Diamino-6-(5-triphosphoryl-3,4-trihydroxy-2-oxopentyl)- amino-4-oxopyrimidine in the cytosol. GTP 7, 8-8, 9-Dihydrolase (EC 3.5.4.16), encoded by Bacillus_wiedmannii_BAG2X1_2__.RAST.CDS.4410. MetaNetX MNXR74388.
- 7,8-dihydroneopterin 3-triphosphate(4-) + H2O => 2,5-Diamino-6-(5-triphosphoryl-3,4-trihydroxy-2-oxopentyl)- amino-4-oxopyrimidine in the cytosol. 2-Amino-4-Hydroxy-6- (Erythro-1, 2, 3-Trihydroxypropyl) Dihydropteridine Triphosphate 7, 8-8, 9-Dihydrolase (EC 3.5.4.16), encoded by Bacillus_wiedmannii_BAG2X1_2__.RAST.CDS.4410. MetaNetX MNXR74304.

Genes: 1053180.3.7.peg, 1053180.3.8_21.peg, 1053180.3.9_22.peg, Bacillus_wiedmannii_BAG2X1_2__.RAST.CDS.1239, Bacillus_wiedmannii_BAG2X1_2__.RAST.CDS.2780, 1053180.3.4432.peg, Bacillus_wiedmannii_BAG2X1_2__.RAST.CDS.3647, Bacillus_wiedmannii_BAG2X1_2__.RAST.CDS.5275, 1053180.3.3596_12.peg, 1053180.3.5205_12.peg, 1053180.3.6_16.peg, 1053180.3.1112_11_19.peg, 1053180.3.5_7.peg, Bacillus_wiedmannii_BAG2X1_2__.RAST.CDS.6, Bacillus_wiedmannii_BAG2X1_2__.RAST.CDS.1125, Bacillus_wiedmannii_BAG2X1_2__.RAST.CDS.1319, Bacillus_wiedmannii_BAG2X1_2__.RAST.CDS.3787, 1053180.3.4.peg, Bacillus_wiedmannii_BAG2X1_2__.RAST.CDS.1329, Bacillus_wiedmannii_BAG2X1_2__.RAST.CDS.1406, Bacillus_wiedmannii_BAG2X1_2__.RAST.CDS.4410